Pentose and glucuronate interconversions - Rahnella aquatilis HX2
KEGG pathway raa00040
Organism: Rahnella aquatilis HX2 (Prokaryotes > Bacteria > Enterobacteria > Rahnella)
Genes are placed on KEGG's reference pathway by orthology. The organism may not use every step.
Class: Metabolism > Carbohydrate metabolism

[Glucuronate degradation, glucuronate => pyruvate + glyceraldehyde-3P (module M00061, complete in this genome)]
(1) D-Glucuronate <=> D-Fructuronate (R01482, EC 5.3.1.12). Catalysed by glucuronate isomerase: Q7S_19955.
(2) D-Fructuronate <=> D-Mannonate. D-Mannonate + NAD+ <=> D-Fructuronate + NADH + H+ (R02454, EC 1.1.1.57). Catalysed by fructuronate reductase: Q7S_06405.
(3) D-Mannonate <=> 2-Dehydro-3-deoxy-D-gluconate. D-Mannonate <=> 2-Dehydro-3-deoxy-D-gluconate + H2O (R05606, EC 4.2.1.8). Catalysed by mannonate dehydratase: Q7S_10855; mannonate dehydratase: Q7S_24131, Q7S_05140.
(4) 2-Dehydro-3-deoxy-D-gluconate <=> 2-Dehydro-3-deoxy-6-phospho-D-gluconate. ATP + 2-Dehydro-3-deoxy-D-gluconate <=> ADP + 2-Dehydro-3-deoxy-6-phospho-D-gluconate (R01541, EC 2.7.1.45). Catalysed by 2-dehydro-3-deoxygluconokinase: Q7S_00550.
(5) 2-Dehydro-3-deoxy-6-phospho-D-gluconate <=> Pyruvate + D-Glyceraldehyde 3-phosphate. 2-Dehydro-3-deoxy-6-phospho-D-gluconate <=> D-Glyceraldehyde 3-phosphate + Pyruvate (R05605, EC 4.1.2.14). Catalysed by 2-dehydro-3-deoxyphosphogluconate aldolase / (4S)-4-hydroxy-2-oxoglutarate aldolase: Q7S_10155, Q7S_11880.

[Galacturonate degradation, bacteria, galacturonate => pyruvate + glyceraldehyde-3P (module M00631, complete in this genome)]
(1) D-Galacturonate <=> D-Tagaturonate (R01983, EC 5.3.1.12). Catalysed by glucuronate isomerase: Q7S_19955.
(2) D-Tagaturonate => D-Altronate. D-Altronate + NAD+ <=> D-Tagaturonate + NADH + H+ (R02555, EC 1.1.1.58). Catalysed by tagaturonate reductase: Q7S_19950.
(3) D-Altronate => 2-Dehydro-3-deoxy-D-gluconate. D-Altronate <=> 2-Dehydro-3-deoxy-D-gluconate + H2O (R01540, EC 4.2.1.7). Catalysed by altronate hydrolase: Q7S_19945.
(4) 2-Dehydro-3-deoxy-D-gluconate <=> 2-Dehydro-3-deoxy-6-phospho-D-gluconate. Reaction R01541 (Q7S_00550), as in step 4 of module M00061.
(5) 2-Dehydro-3-deoxy-6-phospho-D-gluconate <=> Pyruvate + D-Glyceraldehyde 3-phosphate. Reaction R05605 (Q7S_10155, Q7S_11880), as in step 5 of module M00061.

[Further reactions]
UDP-glucose <=> UDP-glucuronate. UDP-glucose + H2O + 2 NAD+ <=> UDP-glucuronate + 2 NADH + 2 H+ (R00286, EC 1.1.1.22). Catalysed by UDPglucose 6-dehydrogenase: Q7S_13180.
D-Xylulose <=> D-Xylulose 5-phosphate. ATP + D-Xylulose <=> ADP + D-Xylulose 5-phosphate (R01639, EC 2.7.1.17). Catalysed by xylulokinase: Q7S_12845.
Pectin => Pectate. Pectin + n H2O <=> n Methanol + Pectate (R02362, EC 3.1.1.11). Catalysed by pectinesterase: Q7S_15660.
D-Glucose 1-phosphate => UDP-glucose. UTP + D-Glucose 1-phosphate <=> Diphosphate + UDP-glucose (R00289, EC 2.7.7.9). Catalysed by UTP--glucose-1-phosphate uridylyltransferase: Q7S_08520.
L-Gulonate <=> D-Fructuronate. L-Gulonate + NAD+ <=> D-Fructuronate + NADH + H+ (R10848, EC 1.1.1.380). Catalysed by L-gulonate 5-dehydrogenase: Q7S_05130.
3-Dehydro-L-gulonate <=> (4R,5S)-4,5,6-Trihydroxy-2,3-dioxohexanoate. 3-Dehydro-L-gulonate + NAD+ <=> (4R,5S)-4,5,6-Trihydroxy-2,3-dioxohexanoate + NADH + H+ (R02637, EC 1.1.1.130). Catalysed by 3-dehydro-L-gulonate 2-dehydrogenase: Q7S_05145.
3-Dehydro-L-gulonate <=> (4R,5S)-4,5,6-Trihydroxy-2,3-dioxohexanoate. 3-Dehydro-L-gulonate + NADP+ <=> (4R,5S)-4,5,6-Trihydroxy-2,3-dioxohexanoate + NADPH + H+ (R02639, EC 1.1.1.130). Catalysed by 3-dehydro-L-gulonate 2-dehydrogenase: Q7S_05145.
3-Dehydro-L-gulonate 6-phosphate => L-Xylulose 5-phosphate. 3-Dehydro-L-gulonate 6-phosphate + H+ <=> L-Xylulose 5-phosphate + CO2 (R07125, EC 4.1.1.85). Catalysed by 3-dehydro-L-gulonate-6-phosphate decarboxylase: ulaD (Q7S_01100).
L-Xylulose <=> L-Xylulose 1-phosphate. ATP + L-Xylulose <=> ADP + L-Xylulose 1-phosphate (R01902, EC 2.7.1.5). Catalysed by rhamnulokinase: rhaB (Q7S_19560).
L-Xylulose 1-phosphate <=> Glycerone phosphate + Glycolaldehyde (R01785, EC 4.1.2.19). Catalysed by rhamnulose-1-phosphate aldolase: Q7S_19570.
2-Dehydro-3-deoxy-D-xylonate <=> Pyruvate. 2-Dehydro-3-deoxy-D-xylonate <=> Pyruvate + Glycolaldehyde (R01782, EC 4.1.2.28). Catalysed by 2-dehydro-3-deoxy-D-pentonate aldolase: Q7S_12200.
D-Xylose <=> D-Xylulose (R01432, EC 5.3.1.5). Catalysed by xylose isomerase: Q7S_04675, Q7S_12840.
Pectate => 4-(4-Deoxy-alpha-D-gluc-4-enuronosyl)-D-galacturonate. Pectate <=> 4-(4-Deoxy-alpha-D-gluc-4-enuronosyl)-D-galacturonate + Pectate (R02361, EC 4.2.2.9). Catalysed by pectate disaccharide-lyase: Q7S_22851.
4-(4-Deoxy-alpha-D-gluc-4-enuronosyl)-D-galacturonate => 5-Dehydro-4-deoxy-D-glucuronate. 4-(4-Deoxy-alpha-D-gluc-4-enuronosyl)-D-galacturonate <=> 2 5-Dehydro-4-deoxy-D-glucuronate (R04382, EC 4.2.2.6). Catalysed by oligogalacturonide lyase: Q7S_22986.
5-Dehydro-4-deoxy-D-glucuronate <=> (4S)-4,6-Dihydroxy-2,5-dioxohexanoate (R04383, EC 5.3.1.17). Catalysed by 4-deoxy-L-threo-5-hexosulose-uronate ketol-isomerase: Q7S_14330.
Digalacturonate => 4-Deoxy-L-threo-hex-4-enopyranuronate. Digalacturonate <=> 4-Deoxy-L-threo-hex-4-enopyranuronate + D-Galacturonate (R13198, EC 4.2.2.6). Catalysed by oligogalacturonide lyase: Q7S_22986.
4-Deoxy-L-threo-hex-4-enopyranuronate <=> 5-Dehydro-4-deoxy-D-glucuronate (R13196, EC 4.2.99.25). Catalysed by unsaturated pyranuronate lyase: Q7S_22991.
2-Dehydro-3-deoxy-D-gluconate <=> (4S)-4,6-Dihydroxy-2,5-dioxohexanoate. 2-Dehydro-3-deoxy-D-gluconate + NAD+ <=> (4S)-4,6-Dihydroxy-2,5-dioxohexanoate + NADH + H+ (R01542, EC 1.1.1.127). Catalysed by 2-dehydro-3-deoxy-D-gluconate 5-dehydrogenase: Q7S_14335, Q7S_23001.
D-Ribulose 5-phosphate <=> D-Xylulose 5-phosphate (R01529, EC 5.1.3.1). Catalysed by ribulose-phosphate 3-epimerase: Q7S_01350.
D-Ribulose <=> D-Ribulose 5-phosphate. ATP + D-Ribulose <=> ADP + D-Ribulose 5-phosphate (R01526, EC 2.7.1.16, 2.7.1.47). Catalysed by L-ribulokinase: Q7S_10830; D-ribulokinase: Q7S_08130.
L-Arabinose <=> L-Ribulose (R01761, EC 5.3.1.4). Catalysed by L-arabinose isomerase: Q7S_10825.
L-Ribulose <=> L-Ribulose 5-phosphate. ATP + L-Ribulose <=> ADP + L-Ribulose 5-phosphate (R02439, EC 2.7.1.16). Catalysed by L-ribulokinase: Q7S_10830.
L-Ribulose 5-phosphate <=> L-Xylulose 5-phosphate (R03244, EC 5.1.3.22). Catalysed by L-ribulose-5-phosphate 3-epimerase: Q7S_01105.
L-Ribulose 5-phosphate <=> D-Xylulose 5-phosphate (R05850, EC 5.1.3.4). Catalysed by L-ribulose-5-phosphate 4-epimerase: sgaE (Q7S_01110), araD (Q7S_12915).

[Modules complete in this genome]
Glucuronate degradation, glucuronate => pyruvate + glyceraldehyde-3P (M00061)
Galacturonate degradation, bacteria, galacturonate => pyruvate + glyceraldehyde-3P (M00631)
